One subsystem of Path2Models BMID000000142474, a genome-scale metabolic model of Helicobacter pylori (strain Sat464): 18 reactions and 15 genes.
The model assigns no subsystems; reactions are grouped by the KEGG pathway of their KEGG reaction, so a group may be only a fragment of its pathway. Arrows are two-way because the pipeline did not curate directions.

1. oxalosuccinate carboxy-lyase (2-oxoglutarate-forming), EC 1.1.1.41, 1.1.1.42, 4.1.1.-
   H(+) + oxalatosuccinate(3-) <-> CO(2) + 2-oxoglutarate  (intracellular)
   Genes: HPSAT_00130

2. 2-oxoglutarate:ferredoxin oxidoreductase (decarboxylating), EC 1.2.7.3
   2 H(+) + CO(2) + 2 reduced ferredoxin + succinyl-CoA(5-) <-> CoA + 2 oxidized ferredoxin + 2-oxoglutarate  (intracellular)
   Genes: HPSAT_03840 or HPSAT_03845 or HPSAT_03850 or HPSAT_03855

3. Isocitrate:NAD+ oxidoreductase (decarboxylating), EC 1.1.1.286, 1.1.1.41
   NAD(+) + isocitrate(3-) <-> NADH(2-) + CO(2) + 2-oxoglutarate  (intracellular)
   Genes: HPSAT_00130

4. R00621, EC 1.2.4.2
   2 H(+) + 2-oxoglutarate + Thiamine diphosphate <-> CO(2) + 3-Carboxy-1-hydroxypropyl-ThPP  (intracellular)
   Genes: HPSAT_03840 or HPSAT_03845 or HPSAT_03850 or HPSAT_03855

5. R03316, EC 1.2.4.2
   [Dihydrolipoyllysine-residue succinyltransferase] S-succinyldihydrolipoyllysine + Thiamine diphosphate <-> 3-Carboxy-1-hydroxypropyl-ThPP + Enzyme N6-(lipoyl)lysine  (intracellular)
   Genes: HPSAT_03840 or HPSAT_03845 or HPSAT_03850 or HPSAT_03855

6. enzyme N6-(dihydrolipoyl)lysine:NAD+ oxidoreductase, EC 1.8.1.4
   H(+) + NADH(2-) + Enzyme N6-(lipoyl)lysine <-> dihydrolipoylprotein + NAD(+)  (intracellular)
   Genes: HPSAT_03840 or HPSAT_03845 or HPSAT_03850 or HPSAT_03855 or HPSAT_05305 or HPSAT_05310 or HPSAT_05315 or HPSAT_05320

7. succinyl-CoA:enzyme N6-(dihydrolipoyl)lysine S-succinyltransferase, EC 2.3.1.61
   dihydrolipoylprotein + succinyl-CoA(5-) <-> CoA + [Dihydrolipoyllysine-residue succinyltransferase] S-succinyldihydrolipoyllysine  (intracellular)
   Genes: HPSAT_03840 or HPSAT_03845 or HPSAT_03850 or HPSAT_03855

8. acetyl-CoA:enzyme N6-(dihydrolipoyl)lysine S-acetyltransferase, EC 2.3.1.12
   dihydrolipoylprotein + acetyl-CoA(4-) <-> CoA + [Dihydrolipoyllysine-residue acetyltransferase] S-acetyldihydrolipoyllysine  (intracellular)
   Genes: HPSAT_05305 or HPSAT_05310 or HPSAT_05315 or HPSAT_05320

9. R03270, EC 1.2.4.1
   H(+) + [Dihydrolipoyllysine-residue acetyltransferase] S-acetyldihydrolipoyllysine + Thiamine diphosphate <-> 2-Hydroxyethyl-ThPP + Enzyme N6-(lipoyl)lysine  (intracellular)
   Genes: HPSAT_05305 or HPSAT_05310 or HPSAT_05315 or HPSAT_05320

10. pyruvate:thiamin diphosphate acetaldehydetransferase (decarboxylating), EC 1.2.4.1, 2.2.1.6, 4.1.1.1
   H(+) + H(+) + pyruvate + Thiamine diphosphate <-> CO(2) + 2-Hydroxyethyl-ThPP  (intracellular)
   Genes: HPSAT_05305 or HPSAT_05310 or HPSAT_05315 or HPSAT_05320

11. pyruvate:ferredoxin 2-oxidoreductase (CoA-acetylating), EC 1.2.7.-, 1.2.7.1
   H(+) + CO(2) + reduced ferredoxin + acetyl-CoA(4-) <-> CoA + oxidized ferredoxin + pyruvate  (intracellular)
   Genes: HPSAT_05305 or HPSAT_05310 or HPSAT_05315 or HPSAT_05320

12. Isocitrate:NADP+ oxidoreductase, EC 1.1.1.42
   H(+) + oxalatosuccinate(3-) + NADPH <-> NADP(+) + isocitrate(3-)  (intracellular)
   Genes: HPSAT_00130

13. isocitrate hydro-lyase (cis-aconitate-forming), EC 4.2.1.3
   H2O + cis-aconitate(3-) <-> isocitrate(3-)  (intracellular)
   Genes: HPSAT_02885

14. citrate hydro-lyase (cis-aconitate-forming), EC 4.2.1.3, 4.2.1.4
   H2O + cis-aconitate(3-) <-> citrate  (intracellular)
   Genes: HPSAT_02885

15. acetyl-CoA:oxaloacetate C-acetyltransferase (thioester-hydrolysing), EC 2.3.3.1, 2.3.3.3, 4.1.3.7
   H2O + acetyl-CoA(4-) + oxaloacetate <-> H(+) + CoA + citrate  (intracellular)
   Genes: HPSAT_00125

16. acetyl-CoA:oxaloacetate C-acetyltransferase [(pro-S)-carboxymethyl-forming, ADP-phosphorylating], EC 2.3.3.8, 4.1.3.6
   CoA + citrate + ATP <-> acetyl-CoA(4-) + oxaloacetate + ADP + phosphate  (intracellular)
   Genes: HPSAT_00125

17. Succinate:ubiquinone oxidoreductase, EC 1.3.5.1
   succinate(2-) + Ubiquinone <-> Ubiquinol + fumarate(2-)  (intracellular)
   Genes: HPSAT_00940 or HPSAT_00945 or HPSAT_00950

18. (S)-malate hydro-lyase (fumarate-forming), EC 4.2.1.2
   H2O + fumarate(2-) <-> (S)-malate  (intracellular)
   Genes: HPSAT_06410

Subsystem: Citrate cycle (TCA cycle)